Glyoxylate Metabolism in an organism or community that the file does not name
Subsystem of SRR9220024.asm1 (Gibbons-Lab/2021_microbiome_course_data), a genome-scale metabolic model of an organism or community that the file does not name. It holds 4 reactions and 4 genes.
The model file names no subsystems; reactions are grouped by the subsystem or pathway that their identifiers have in BiGG, VMH, KEGG or MetaCyc, so a group may be only a fragment of its pathway.

1. Glyoxalate carboligase, EC 4.1.1.47
   2 Glyoxylate + H+ → 2-Hydroxy-3-oxopropanoate + CO2  (cytosol)
   Genes: k141_7_25

2. Glycerate kinase, EC 2.7.1.31
   ATP + (R)-Glycerate → 3-Phospho-D-glycerate + ADP + H+  (cytosol)
   Genes: k141_15_290

3. Glycolate dehydrogenase (NAD), EC 1.1.1.26, 1.1.1.29, 1.1.1.79
   Glyoxylate + H+ + Nicotinamide adenine dinucleotide - reduced → Glycolate + Nicotinamide adenine dinucleotide  (cytosol)
   Genes: k141_20_47 or k141_53_13

4. Glycolate dehydrogenase (NADP), EC 1.1.1.79
   Glyoxylate + H+ + Nicotinamide adenine dinucleotide phosphate - reduced → Glycolate + Nicotinamide adenine dinucleotide phosphate  (cytosol)
   Genes: k141_20_47 or k141_53_13

Genes: k141_7_25, k141_15_290, k141_20_47, k141_53_13